Path2Models BMID000000141330: Glycerophospholipid metabolism
Organism: Aromatoleum aromaticum (strain EbN1)
27 reactions and 42 genes.
The model assigns no subsystems; reactions are grouped by the KEGG pathway of their KEGG reaction, so a group may be only a fragment of its pathway. Arrows are two-way because the pipeline did not curate directions.

1. CDP-diacylglycerol:L-serine 3-phosphatidyltransferase (MNXR58187_i), EC 2.7.8.8
   H(+) + CMP + 3-sn-phosphatidyl-L-serine ⇌ a CDP-diacylglycerol + L-serine  (intracellular)
   Genes: ebA7137 or MetaCyc_GJTA_4103_MONOMER

2. CTP:phosphatidate cytidyltransferase (MNXR5890_i), EC 2.7.7.41
   H(+) + diphosphate(3-) + a CDP-diacylglycerol ⇌ H(+) + a 1,2-diacylglycerol-3-phosphate + CTP(3-)  (intracellular)
   Genes: ebA5992 or MetaCyc_GJTA_3471_MONOMER

3. acyl-CoA:1-acyl-sn-glycerol-3-phosphate 2-O-acyltransferase (MNXR7806_i), EC 2.3.1.51
   a 1,2-diacylglycerol-3-phosphate + CoA ⇌ 1-acyl-sn-glycerol 3-phosphate + acyl-CoA  (intracellular)
   Genes: ebA1327 or ebA3306 or ebA5567 or MetaCyc_GJTA_1883_MONOMER or MetaCyc_GJTA_736_MONOMER or MetaCyc_GJTA_3217_MONOMER

4. acyl-CoA:sn-glycerol-3-phosphate 1-O-acyltransferase (MNXR6027_i), EC 2.3.1.15
   CoA + 1-acyl-sn-glycerol 3-phosphate ⇌ acyl-CoA + sn-glycerol 3-phosphate(2-)  (intracellular)
   Genes: ebA4373 or ebA5454 or MetaCyc_GJTA_3145_MONOMER

5. sn-Glycero-3-phosphoethanolamine glycerophosphohydrolase (MNXR2803_i), EC 3.1.4.2, 3.1.4.46
   H2O + sn-glycero-3-phosphoethanolamine zwitterion ⇌ H(+) + ethanolamine + sn-glycerol 3-phosphate(2-)  (intracellular)
   Genes: ebA4509

6. L-1-phosphatidylethanolamine:L-serine phosphatidyltransferase (MNXR57369_i), EC 2.7.8.29
   ethanolamine + 3-sn-phosphatidyl-L-serine ⇌ sn-glycero-3-phosphoethanolamine zwitterion + L-serine  (intracellular)
   Genes: ebA7135

7. Phsophatidyl-L-serine carboxy-lyase (MNXR56304_i), EC 4.1.1.65
   H(+) + 3-sn-phosphatidyl-L-serine ⇌ CO(2) + sn-glycero-3-phosphoethanolamine zwitterion  (intracellular)
   Genes: ebA7135 or MetaCyc_GJTA_4102_MONOMER

8. S-Adenosyl-L-methionine:phosphatidylethanolamine N-methyltransferase (MNXR56801_i), EC 2.1.1.17
   H(+) + S-adenosyl-L-homocysteine + phosphatidyl-N-methylethanolamine ⇌ S-adenosyl-L-methionine + sn-glycero-3-phosphoethanolamine zwitterion  (intracellular)
   Genes: ebA6680 or MetaCyc_GJTA_3869_MONOMER

9. S-Adenosyl-L-methionine:phosphatidyl-N-dimethylethanolamine N-methyltransferase (MNXR35594_i), EC 2.1.1.16, 2.1.1.71
   H(+) + a 1,2-diacyl-sn-glycero-3-phosphocholine + S-adenosyl-L-homocysteine ⇌ S-adenosyl-L-methionine + phosphatidyl-N,N-dimethylethanolamine  (intracellular)
   Genes: ebA6680 or MetaCyc_GJTA_3869_MONOMER

10. S-Adenosyl-L-methionine:phosphatidyl-N-methylethanolamine N-methyltransferase (MNXR48573_i), EC 2.1.1.16, 2.1.1.71
   H(+) + S-adenosyl-L-homocysteine + phosphatidyl-N,N-dimethylethanolamine ⇌ S-adenosyl-L-methionine + phosphatidyl-N-methylethanolamine  (intracellular)
   Genes: ebA6680 or MetaCyc_GJTA_3869_MONOMER

11. Phosphatidylethanolamine 2-acylhydrolase (MNXR56216_i), EC 3.1.1.4
   H2O + sn-glycero-3-phosphoethanolamine zwitterion ⇌ H(+) + fatty acid anion + 1-acyl-sn-glycero-3-phosphoethanolamine  (intracellular)
   Genes: MetaCyc_GJTA_794_MONOMER or MetaCyc_GJTA_2151_MONOMER

12. 1-Phosphatidyl-D-myo-inositol 2-acylhydrolase (MNXR56427_i), EC 3.1.1.52
   H2O + a 1-phosphatidyl-1D-myo-inositol ⇌ fatty acid anion + 1-acylglycerophosphoinositol  (intracellular)
   Genes: MetaCyc_GJTA_794_MONOMER or MetaCyc_GJTA_2151_MONOMER

13. Phosphatidylcholine 2-acylhydrolase (MNXR59236_i), EC 3.1.1.4
   H(+) + fatty acid anion + 1-acylglycerophosphocholine ⇌ H(+) + a 1,2-diacyl-sn-glycero-3-phosphocholine + H2O  (intracellular)
   Genes: MetaCyc_GJTA_794_MONOMER or MetaCyc_GJTA_2151_MONOMER

14. Phosphatidylcholine 1-acylhydrolase (MNXR56256_i), EC 3.1.1.32
   H(+) + 2-acylglycerophosphocholine + fatty acid anion ⇌ H(+) + a 1,2-diacyl-sn-glycero-3-phosphocholine + H2O  (intracellular)

15. Phosphatidylcholine cholinephosphohydrolase (MNXR26277_i), EC 3.1.4.3
   H(+) + choline phosphate + 1,2-diacyl-sn-glycerol ⇌ a 1,2-diacyl-sn-glycero-3-phosphocholine + H2O  (intracellular)
   Genes: MetaCyc_GJTA_1293_MONOMER

16. Phosphatidylcholine phosphatidohydrolase (MNXR25497_i), EC 3.1.4.4
   H(+) + a 1,2-diacylglycerol-3-phosphate + choline ⇌ a 1,2-diacyl-sn-glycero-3-phosphocholine + H2O  (intracellular)
   Genes: MetaCyc_GJTA_2362_MONOMER or MetaCyc_GJTA_4021_MONOMER

17. sn-Glycerol-3-phosphate:NAD+ 2-oxidoreductase (MNXR2438_i), EC 1.1.1.261, 1.1.1.8, 1.1.1.94
   H(+) + NADH(2-) + glycerone phosphate ⇌ sn-glycerol 3-phosphate(2-) + NAD(+)  (intracellular)
   Genes: ebA1060

18. sn-Glycerol-3-phosphate:NADP+ 2-oxidoreductase (MNXR2439_i), EC 1.1.1.261, 1.1.1.94
   H(+) + NADPH + glycerone phosphate ⇌ NADP(+) + sn-glycerol 3-phosphate(2-)  (intracellular)
   Genes: ebA1060 or MetaCyc_GJTA_2559_MONOMER or MetaCyc_GJTA_573_MONOMER

19. sn-Glycerol-3-phosphate:(acceptor) 2-oxidoreductase (MNXR55514_i), EC 1.1.5.3, 1.1.99.5
   H(+) + sn-glycerol 3-phosphate(2-) + FAD ⇌ H(+) + FADH2 + glycerone phosphate  (intracellular)
   Genes: ebA4463

20. Phosphatidylglycerophosphate phosphohydrolase (MNXR56093_i), EC 3.1.3.27
   H2O + 3-(3-sn-phosphatidyl)-sn-glycerol 1-phosphate ⇌ sn-glycerol 3-phosphate(2-) + phosphate  (intracellular)
   Genes: ebA3402 or p1B319 or MetaCyc_GJTA_4614_MONOMER or MetaCyc_GJTA_1941_MONOMER

21. sn-Glycero-3-phosphocholine glycerophosphohydrolase (MNXR2802_i), EC 3.1.4.2, 3.1.4.46
   H2O + L-alpha-glycerophosphocholine ⇌ H(+) + sn-glycerol 3-phosphate(2-) + choline  (intracellular)
   Genes: ebA4509

22. CDP-diacylglycerol:sn-glycerol-3-phosphate 3-phosphatidyltransferase (MNXR1099_i), EC 2.7.8.5
   H(+) + CMP + 3-(3-sn-phosphatidyl)-sn-glycerol 1-phosphate ⇌ a CDP-diacylglycerol + sn-glycerol 3-phosphate(2-)  (intracellular)
   Genes: ebA5549 or MetaCyc_GJTA_3203_MONOMER

23. CDP-diacylglycerol:phosphatidylglycerol 3-phosphatidyltransferase (MNXR59314_i), EC 2.7.8.-, 2.7.8.5
   H(+) + CMP + a cardiolipin ⇌ a CDP-diacylglycerol + sn-glycerol 3-phosphate(2-)  (intracellular)
   Genes: ebA4127 or ebA550 or MetaCyc_GJTA_284_MONOMER

24. R07390 (MNXR56282_i), EC 2.7.8.-
   alditol + a cardiolipin ⇌ 2 sn-glycerol 3-phosphate(2-)  (intracellular)
   Genes: ebA4127 or ebA550 or MetaCyc_GJTA_284_MONOMER

25. ATP:1,2-diacylglycerol 3-phosphotransferase (MNXR1417_i), EC 2.7.1.107
   H(+) + a 1,2-diacylglycerol-3-phosphate + ADP ⇌ ATP + 1,2-diacyl-sn-glycerol  (intracellular)
   Genes: ebA1477 or ebA5579 or ebA607 or MetaCyc_GJTA_318_MONOMER or MetaCyc_GJTA_832_MONOMER or MetaCyc_GJTA_3222_MONOMER

26. 1,2-diacyl-sn-glycerol 3-phosphate phosphohydrolase (MNXR4097_i), EC 3.1.3.4, 3.1.3.81
   1,2-diacyl-sn-glycerol + phosphate ⇌ a 1,2-diacylglycerol-3-phosphate + H2O  (intracellular)
   Genes: ebA1477 or ebA5579 or ebA607

27. CTP:1,2-diacyl-sn-glycerol 3-phosphotransferase (MNXR61271_i), EC 2.7.1.174
   H(+) + a 1,2-diacylglycerol-3-phosphate + CDP ⇌ 1,2-diacyl-sn-glycerol + CTP(3-)  (intracellular)
   Genes: ebA1477 or ebA5579 or ebA607